Nitrogen metabolism in Methanobrevibacter smithii 1 (metagenomic species pangenome msp_0585)
Subsystem of Gut microbiome atlas model msp_0585, a genome-scale metabolic model of Methanobrevibacter smithii 1 (metagenomic species pangenome msp_0585). It holds 6 reactions.
The model file names no subsystems; reactions are grouped by the subsystem or pathway that their identifiers have in BiGG, VMH, KEGG or MetaCyc, so a group may be only a fragment of its pathway.

1. Carbonic acid hydro-lyase, EC 4.2.1.1
   H+ + H2CO3 ⇌ H2O + CO2  (cytosol)

2. Ammonia:(acceptor) oxidoreductase, EC 1.7.1.10, 1.7.99.1
   NADH + 2 H+ + Hydroxylamine → H2O + NAD + NH3  (cytosol)

3. Nitrile aminohydrolase, EC 3.5.5.1, 3.5.5.2, 3.5.5.5, 3.5.5.7
   2 H2O + R-CN ⇌ NH3 + Carboxylic acid  (cytosol)

4. ATP:carbamate phosphotransferase, EC 2.7.2.2
   ADP + Carbamoylphosphate → ATP + H+ + Carbamate  (cytosol)

5. reduced ferredoxin:dinitrogen oxidoreductase (ATP-hydrolysing), EC 1.18.6.1
   16 H2O + 16 ATP + N2 + 8 Reducedferredoxin ⇌ 16 ADP + 16 Phosphate + 2 NH3 + 6 H+ + 8 Oxidizedferredoxin + H2  (cytosol)

6. ethylnitronate:oxygen 2-oxidoreductase (nitrite-forming), EC 1.13.12.16
   O2 + FMNH2 + Ethylnitronate → H2O + FMN + Acetaldehyde + Nitrite  (cytosol)